A KEGG organism pathway
Organism: Methylomarinovum caldicuralii (Prokaryotes > Bacteria > other Gammaproteobacteria > Methylomarinovum) (part 1 of 2)
Genes are placed on KEGG's reference pathway by orthology. The organism may not use every step.

## Reaction sequence 1
1) Pyruvate <=> (S)-2-Acetolactate. (S)-2-Acetolactate + CO2 <=> 2 Pyruvate (R00226, EC 2.2.1.6). Catalysed by acetolactate synthase I/II/III large subunit: MIT9_P0563; acetolactate synthase I/III small subunit: MIT9_P0562.
2) (S)-2-Acetolactate <=> 3-Hydroxy-3-methyl-2-oxobutanoic acid (R05071, EC 1.1.1.86). Catalysed by ketol-acid reductoisomerase: MIT9_P0561.
3) 3-Hydroxy-3-methyl-2-oxobutanoic acid <=> (R)-2,3-Dihydroxy-3-methylbutanoate. (R)-2,3-Dihydroxy-3-methylbutanoate + NADP+ <=> 3-Hydroxy-3-methyl-2-oxobutanoic acid + NADPH + H+ (R04440, EC 1.1.1.86). Catalysed by ketol-acid reductoisomerase: MIT9_P0561.
Alternative to steps 2-3: (S)-2-Acetolactate => (R)-2,3-Dihydroxy-3-methylbutanoate. (R)-2,3-Dihydroxy-3-methylbutanoate + NADP+ <=> (S)-2-Acetolactate + NADPH + H+ (R04439, EC 1.1.1.86). Catalysed by ketol-acid reductoisomerase: MIT9_P0561.
4) (R)-2,3-Dihydroxy-3-methylbutanoate <=> 3-Methyl-2-oxobutanoic acid. (R)-2,3-Dihydroxy-3-methylbutanoate <=> 3-Methyl-2-oxobutanoic acid + H2O (R04441, EC 4.2.1.9). Catalysed by dihydroxy-acid dehydratase: MIT9_P2154.
5) 3-Methyl-2-oxobutanoic acid <=> L-Valine. L-Valine + 2-Oxoglutarate <=> 3-Methyl-2-oxobutanoic acid + L-Glutamate (R01214, EC 2.6.1.42). Catalysed by branched-chain amino acid aminotransferase: MIT9_P1559.
6) New starting compound: 2-Oxobutanoate <=> (S)-2-Aceto-2-hydroxybutanoate. Pyruvate + 2-Oxobutanoate <=> (S)-2-Aceto-2-hydroxybutanoate + CO2 (R08648, EC 2.2.1.6). Catalysed by acetolactate synthase I/II/III large subunit: MIT9_P0563; acetolactate synthase I/III small subunit: MIT9_P0562.
7) (S)-2-Aceto-2-hydroxybutanoate <=> (R)-3-Hydroxy-3-methyl-2-oxopentanoate (R05069, EC 1.1.1.86). Catalysed by ketol-acid reductoisomerase: MIT9_P0561.
8) (R)-3-Hydroxy-3-methyl-2-oxopentanoate <=> (R)-2,3-Dihydroxy-3-methylpentanoate. (R)-2,3-Dihydroxy-3-methylpentanoate + NADP+ <=> (R)-3-Hydroxy-3-methyl-2-oxopentanoate + NADPH + H+ (R05068, EC 1.1.1.86). Catalysed by ketol-acid reductoisomerase: MIT9_P0561.
9) (R)-2,3-Dihydroxy-3-methylpentanoate <=> (S)-3-Methyl-2-oxopentanoic acid. (R)-2,3-Dihydroxy-3-methylpentanoate <=> (S)-3-Methyl-2-oxopentanoic acid + H2O (R05070, EC 4.2.1.9). Catalysed by dihydroxy-acid dehydratase: MIT9_P2154.
10) (S)-3-Methyl-2-oxopentanoic acid <=> L-Isoleucine. L-Isoleucine + 2-Oxoglutarate <=> (S)-3-Methyl-2-oxopentanoic acid + L-Glutamate (R02199, EC 2.6.1.42). Catalysed by branched-chain amino acid aminotransferase: MIT9_P1559.

## Reaction sequence 2 (genes listed for only part of it)
1) 5-Phospho-alpha-D-ribose 1-diphosphate <=> 1-(5-Phospho-D-ribosyl)-ATP. 1-(5-Phospho-D-ribosyl)-ATP + Diphosphate <=> ATP + 5-Phospho-alpha-D-ribose 1-diphosphate (R01071, EC 2.4.2.17). Catalysed by ATP phosphoribosyltransferase: MIT9_P1056; ATP phosphoribosyltransferase regulatory subunit: MIT9_P0360.
2) 1-(5-Phospho-D-ribosyl)-ATP <=> Phosphoribosyl-AMP. 1-(5-Phospho-D-ribosyl)-ATP + H2O <=> Phosphoribosyl-AMP + Diphosphate (R04035, EC 3.6.1.31). Catalysed by phosphoribosyl-ATP pyrophosphohydrolase: MIT9_P1944.
3) Phosphoribosyl-AMP <=> 5-(5-Phospho-D-ribosylaminoformimino)-1-(5-phosphoribosyl)-imidazole-4-carboxamide. Phosphoribosyl-AMP + H2O <=> 5-(5-Phospho-D-ribosylaminoformimino)-1-(5-phosphoribosyl)-imidazole-4-carboxamide (R04037, EC 3.5.4.19). Catalysed by phosphoribosyl-AMP cyclohydrolase: MIT9_P1583, MIT9_P1945.
4) 5-(5-Phospho-D-ribosylaminoformimino)-1-(5-phosphoribosyl)-imidazole-4-carboxamide <=> N-(5'-Phospho-D-1'-ribulosylformimino)-5-amino-1-(5''-phospho-D-ribosyl)-4-imidazolecarboxamide (R04640, EC 5.3.1.16). Catalysed by phosphoribosylformimino-5-aminoimidazole carboxamide ribotide isomerase: MIT9_P1445, MIT9_P1947.
5) N-(5'-Phospho-D-1'-ribulosylformimino)-5-amino-1-(5''-phospho-D-ribosyl)-4-imidazolecarboxamide <=> D-erythro-1-(Imidazol-4-yl)glycerol 3-phosphate. N-(5'-Phospho-D-1'-ribulosylformimino)-5-amino-1-(5''-phospho-D-ribosyl)-4-imidazolecarboxamide + L-Glutamine <=> D-erythro-1-(Imidazol-4-yl)glycerol 3-phosphate + 1-(5'-Phosphoribosyl)-5-amino-4-imidazolecarboxamide + L-Glutamate (R04558, EC 4.3.2.10). Catalysed by imidazole glycerol-phosphate synthase subunit HisF: MIT9_P1946; imidazole glycerol-phosphate synthase subunit HisH: MIT9_P1948.
6) D-erythro-1-(Imidazol-4-yl)glycerol 3-phosphate <=> 3-(Imidazol-4-yl)-2-oxopropyl phosphate. D-erythro-1-(Imidazol-4-yl)glycerol 3-phosphate <=> 3-(Imidazol-4-yl)-2-oxopropyl phosphate + H2O (R03457, EC 4.2.1.19). Catalysed by imidazoleglycerol-phosphate dehydratase: MIT9_P1949.
7) 3-(Imidazol-4-yl)-2-oxopropyl phosphate <=> L-Histidinol phosphate. L-Histidinol phosphate + 2-Oxoglutarate <=> 3-(Imidazol-4-yl)-2-oxopropyl phosphate + L-Glutamate (R03243, EC 2.6.1.9). Catalysed by histidinol-phosphate aminotransferase: MIT9_P1054, MIT9_P1145.
8) L-Histidinol phosphate <=> L-Histidinol. Reaction R03013. No gene is listed for this step.
9) L-Histidinol <=> L-Histidinal. L-Histidinol + NAD+ <=> L-Histidinal + NADH + H+ (R03012, EC 1.1.1.23). Catalysed by histidinol dehydrogenase: MIT9_P1055.
10) L-Histidinal <=> L-Histidine. L-Histidinal + H2O + NAD+ <=> L-Histidine + NADH + H+ (R01163, EC 1.1.1.23). Catalysed by histidinol dehydrogenase: MIT9_P1055.

## Reaction sequence 3
1) L-Glutamate <=> L-Glutamyl-tRNA(Glu). tRNA(Glu) + L-Glutamate + ATP <=> L-Glutamyl-tRNA(Glu) + Diphosphate + AMP (R05578, EC 6.1.1.17). Catalysed by glutamyl-tRNA synthetase: MIT9_P1517.
2) L-Glutamyl-tRNA(Glu) <=> (S)-4-Amino-5-oxopentanoate. L-Glutamyl-tRNA(Glu) + NADPH + H+ <=> (S)-4-Amino-5-oxopentanoate + tRNA(Glu) + NADP+ (R04109, EC 1.2.1.70). Catalysed by glutamyl-tRNA reductase: MIT9_P0129.
3) (S)-4-Amino-5-oxopentanoate <=> 5-Aminolevulinate. 5-Aminolevulinate <=> (S)-4-Amino-5-oxopentanoate (R02272, EC 5.4.3.8). Catalysed by glutamate-1-semialdehyde 2,1-aminomutase: MIT9_P1628.
4) 5-Aminolevulinate <=> Porphobilinogen. 2 5-Aminolevulinate <=> Porphobilinogen + 2 H2O (R00036, EC 4.2.1.24). Catalysed by porphobilinogen synthase: MIT9_P0603.
5) Porphobilinogen <=> Hydroxymethylbilane. 4 Porphobilinogen + H2O <=> Hydroxymethylbilane + 4 Ammonia (R00084, EC 2.5.1.61). Catalysed by hydroxymethylbilane synthase: MIT9_P2419.
6) Hydroxymethylbilane <=> Uroporphyrinogen III. Hydroxymethylbilane <=> Uroporphyrinogen III + H2O (R03165, EC 4.2.1.75). Catalysed by uroporphyrinogen-III synthase: MIT9_P2418.
7) Uroporphyrinogen III <=> Coproporphyrinogen III. Uroporphyrinogen III <=> Coproporphyrinogen III + 4 CO2 (R03197, EC 4.1.1.37). Catalysed by uroporphyrinogen decarboxylase: MIT9_P1665.
8) Coproporphyrinogen III <=> Protoporphyrinogen IX. Coproporphyrinogen III + Oxygen <=> Protoporphyrinogen IX + 2 CO2 + 2 H2O (R03220, EC 1.3.3.3). Catalysed by coproporphyrinogen III oxidase: MIT9_P0605.
9) Protoporphyrinogen IX => Protoporphyrin. Protoporphyrinogen IX + 3 Acceptor <=> Protoporphyrin + 3 Reduced acceptor (R12605, EC 1.3.99.-). Catalysed by protoporphyrinogen IX oxidase: MIT9_P2384.
10) Protoporphyrin <=> Heme. Protoporphyrin + Fe2+ <=> Heme + 2 H+ (R00310, EC 4.98.1.1). Catalysed by protoporphyrin/coproporphyrin ferrochelatase: MIT9_P1770.

## Reaction sequence 4
1) L-Glutamyl-tRNA(Glu) <=> (S)-4-Amino-5-oxopentanoate. Reaction R04109 (MIT9_P0129), as in step 2 of reaction sequence 3.
2) (S)-4-Amino-5-oxopentanoate <=> 5-Aminolevulinate. Reaction R02272 (MIT9_P1628), as in step 3 of reaction sequence 3.
3) 5-Aminolevulinate <=> Porphobilinogen. Reaction R00036 (MIT9_P0603), as in step 4 of reaction sequence 3.
4) Porphobilinogen <=> Hydroxymethylbilane. Reaction R00084 (MIT9_P2419), as in step 5 of reaction sequence 3.
5) Hydroxymethylbilane <=> Uroporphyrinogen III. Reaction R03165 (MIT9_P2418), as in step 6 of reaction sequence 3.
6) Uroporphyrinogen III <=> Precorrin 2. 2 S-Adenosyl-L-methionine + Uroporphyrinogen III <=> 2 S-Adenosyl-L-homocysteine + Precorrin 2 (R03194, EC 2.1.1.107). Catalysed by uroporphyrin-III C-methyltransferase / precorrin-2 dehydrogenase / sirohydrochlorin ferrochelatase: MIT9_P2162; uroporphyrin-III C-methyltransferase: MIT9_P2417.
7) Precorrin 2 <=> Sirohydrochlorin. Precorrin 2 + NAD+ <=> Sirohydrochlorin + NADH + H+ (R03947, EC 1.3.1.76). Catalysed by uroporphyrin-III C-methyltransferase / precorrin-2 dehydrogenase / sirohydrochlorin ferrochelatase: MIT9_P2162.
8) Sirohydrochlorin <=> Siroheme. Siroheme + 2 H+ <=> Fe2+ + Sirohydrochlorin (R02864, EC 4.99.1.4). Catalysed by uroporphyrin-III C-methyltransferase / precorrin-2 dehydrogenase / sirohydrochlorin ferrochelatase: MIT9_P2162.

## Reaction sequence 5
1) Phosphoenolpyruvate + D-Erythrose 4-phosphate <=> 2-Dehydro-3-deoxy-D-arabino-heptonate 7-phosphate. Phosphoenolpyruvate + D-Erythrose 4-phosphate + H2O <=> 2-Dehydro-3-deoxy-D-arabino-heptonate 7-phosphate + Orthophosphate (R01826, EC 2.5.1.54). Catalysed by 3-deoxy-7-phosphoheptulonate synthase: MIT9_P1630.
2) 2-Dehydro-3-deoxy-D-arabino-heptonate 7-phosphate <=> 3-Dehydroquinate. 2-Dehydro-3-deoxy-D-arabino-heptonate 7-phosphate <=> 3-Dehydroquinate + Orthophosphate (R03083, EC 4.2.3.4). Catalysed by 3-dehydroquinate synthase: MIT9_P1667.
3) 3-Dehydroquinate <=> 3-Dehydroshikimate. 3-Dehydroquinate <=> 3-Dehydroshikimate + H2O (R03084, EC 4.2.1.10). Catalysed by 3-dehydroquinate dehydratase II: MIT9_P0244.
4) 3-Dehydroshikimate <=> Shikimate. Shikimate + NADP+ <=> 3-Dehydroshikimate + NADPH + H+ (R02413, EC 1.1.1.25). Catalysed by shikimate dehydrogenase: MIT9_P0601.
5) Shikimate <=> Shikimate 3-phosphate. ATP + Shikimate <=> ADP + Shikimate 3-phosphate (R02412, EC 2.7.1.71). Catalysed by shikimate kinase: MIT9_P1668.
6) Shikimate 3-phosphate <=> 5-O-(1-Carboxyvinyl)-3-phosphoshikimate. Phosphoenolpyruvate + Shikimate 3-phosphate <=> Orthophosphate + 5-O-(1-Carboxyvinyl)-3-phosphoshikimate (R03460, EC 2.5.1.19). Catalysed by 3-phosphoshikimate 1-carboxyvinyltransferase: MIT9_P1147.
7) 5-O-(1-Carboxyvinyl)-3-phosphoshikimate <=> Chorismate. 5-O-(1-Carboxyvinyl)-3-phosphoshikimate <=> Chorismate + Orthophosphate (R01714, EC 4.2.3.5). Catalysed by chorismate synthase: MIT9_P1642.

## Reaction sequence 6
1) Chorismate <=> Anthranilate. Chorismate + Ammonia <=> Anthranilate + Pyruvate + H2O (R00985, EC 4.1.3.27). Catalysed by anthranilate synthase component I: MIT9_P1260; anthranilate synthase component II: MIT9_P1261. Alternatively: Chorismate + L-Glutamine <=> Anthranilate + Pyruvate + L-Glutamate (R00986, EC 4.1.3.27). Catalysed by anthranilate synthase component I: MIT9_P1260; anthranilate synthase component II: MIT9_P1261.
2) Anthranilate <=> N-(5-Phospho-D-ribosyl)anthranilate. N-(5-Phospho-D-ribosyl)anthranilate + Diphosphate <=> Anthranilate + 5-Phospho-alpha-D-ribose 1-diphosphate (R01073, EC 2.4.2.18). Catalysed by anthranilate phosphoribosyltransferase: MIT9_P1262.
3) N-(5-Phospho-D-ribosyl)anthranilate <=> 1-(2-Carboxyphenylamino)-1-deoxy-D-ribulose 5-phosphate (R03509, EC 5.3.1.24). Catalysed by phosphoribosylanthranilate isomerase: MIT9_P2600.
4) 1-(2-Carboxyphenylamino)-1-deoxy-D-ribulose 5-phosphate <=> Indoleglycerol phosphate. 1-(2-Carboxyphenylamino)-1-deoxy-D-ribulose 5-phosphate <=> Indoleglycerol phosphate + CO2 + H2O (R03508, EC 4.1.1.48). Catalysed by indole-3-glycerol phosphate synthase: MIT9_P1263.
5) Indoleglycerol phosphate <=> L-Tryptophan. L-Serine + Indoleglycerol phosphate <=> L-Tryptophan + D-Glyceraldehyde 3-phosphate + H2O (R02722, EC 4.2.1.20). Catalysed by tryptophan synthase alpha chain: MIT9_P2598; tryptophan synthase beta chain: MIT9_P2599.

## Reaction sequence 7
1) L-Valine <=> 3-Methyl-2-oxobutanoic acid. Reaction R01214 (MIT9_P1559), as in step 5 of reaction sequence 1.
2) 3-Methyl-2-oxobutanoic acid <=> 2-Dehydropantoate. 5,10-Methylenetetrahydrofolate + 3-Methyl-2-oxobutanoic acid + H2O <=> Tetrahydrofolate + 2-Dehydropantoate (R01226, EC 2.1.2.11). Catalysed by 3-methyl-2-oxobutanoate hydroxymethyltransferase: MIT9_P2036.
3) 2-Dehydropantoate <=> (R)-Pantoate. (R)-Pantoate + NADP+ <=> 2-Dehydropantoate + NADPH + H+ (R02472, EC 1.1.1.169). Catalysed by 2-dehydropantoate 2-reductase: MIT9_P2457.
4) New starting compound: L-Aspartate <=> beta-Alanine. L-Aspartate <=> beta-Alanine + CO2 (R00489, EC 4.1.1.11). Catalysed by aspartate 1-decarboxylase: MIT9_P1063.
5) (R)-Pantoate + beta-Alanine <=> Pantothenate. ATP + (R)-Pantoate + beta-Alanine <=> AMP + Diphosphate + Pantothenate (R02473, EC 6.3.2.1). Catalysed by pantoate--beta-alanine ligase: MIT9_P2034.

## Reaction sequence 8
1) 3-Methyl-2-oxobutanoic acid + Acetyl-CoA <=> alpha-Isopropylmalate. alpha-Isopropylmalate + CoA <=> Acetyl-CoA + 3-Methyl-2-oxobutanoic acid + H2O (R01213, EC 2.3.3.13). Catalysed by 2-isopropylmalate synthase: MIT9_P0532.
2) alpha-Isopropylmalate <=> (2R,3S)-3-Isopropylmalate. alpha-Isopropylmalate <=> 2-Isopropylmaleate + H2O (R03968, EC 4.2.1.33). Catalysed by 3-isopropylmalate/(R)-2-methylmalate dehydratase large subunit: MIT9_P1153; 3-isopropylmalate/(R)-2-methylmalate dehydratase small subunit: MIT9_P1154. Then: (2R,3S)-3-Isopropylmalate <=> 2-Isopropylmaleate + H2O (R04001, EC 4.2.1.33). Catalysed by 3-isopropylmalate/(R)-2-methylmalate dehydratase large subunit: MIT9_P1153; 3-isopropylmalate/(R)-2-methylmalate dehydratase small subunit: MIT9_P1154.
3) (2R,3S)-3-Isopropylmalate => 4-Methyl-2-oxopentanoate. (2R,3S)-3-Isopropylmalate + NAD+ <=> (2S)-2-Isopropyl-3-oxosuccinate + NADH + H+ (R04426, EC 1.1.1.85). Catalysed by 3-isopropylmalate dehydrogenase: MIT9_P1155. Then: 4-Methyl-2-oxopentanoate + CO2 <=> (2S)-2-Isopropyl-3-oxosuccinate (R01652). Non-enzymatic.

## Reaction sequence 9
1) D-Glucose 1-phosphate <=> dTDP-glucose. dTTP + D-Glucose 1-phosphate <=> Diphosphate + dTDP-glucose (R02328, EC 2.7.7.24). Catalysed by glucose-1-phosphate thymidylyltransferase: MIT9_P0902.
2) dTDP-glucose <=> dTDP-4-oxo-6-deoxy-D-glucose. dTDP-glucose <=> dTDP-4-oxo-6-deoxy-D-glucose + H2O (R06513, EC 4.2.1.46). Catalysed by dTDP-glucose 4,6-dehydratase: MIT9_P0903.
3) dTDP-4-oxo-6-deoxy-D-glucose <=> dTDP-4-dehydro-beta-L-rhamnose (R06514, EC 5.1.3.13). Catalysed by dTDP-4-dehydrorhamnose 3,5-epimerase: MIT9_P0899.
4) dTDP-4-dehydro-beta-L-rhamnose <=> dTDP-L-rhamnose. dTDP-L-rhamnose + NADP+ <=> dTDP-4-dehydro-beta-L-rhamnose + NADPH + H+ (R02777, EC 1.1.1.133). Catalysed by dTDP-4-dehydrorhamnose reductase: MIT9_P0898.

## Reaction sequence 10 (genes listed for only part of it)
1) GTP <=> 2,5-Diamino-6-(5-phospho-D-ribosylamino)pyrimidin-4(3H)-one. GTP + 4 H2O <=> Formate + 2,5-Diamino-6-(5-phospho-D-ribosylamino)pyrimidin-4(3H)-one + 2 Orthophosphate (R00425, EC 3.5.4.25). Catalysed by 3,4-dihydroxy 2-butanone 4-phosphate synthase / GTP cyclohydrolase II: MIT9_P1392.
2) 2,5-Diamino-6-(5-phospho-D-ribosylamino)pyrimidin-4(3H)-one <=> 5-Amino-6-(5'-phosphoribosylamino)uracil. 2,5-Diamino-6-(5-phospho-D-ribosylamino)pyrimidin-4(3H)-one + H2O <=> 5-Amino-6-(5'-phosphoribosylamino)uracil + Ammonia (R03459, EC 3.5.4.26). Catalysed by diaminohydroxyphosphoribosylaminopyrimidine deaminase / 5-amino-6-(5-phosphoribosylamino)uracil reductase: MIT9_P1390.
3) 5-Amino-6-(5'-phosphoribosylamino)uracil <=> 5-Amino-6-(5'-phospho-D-ribitylamino)uracil. 5-Amino-6-(5'-phospho-D-ribitylamino)uracil + NADP+ <=> 5-Amino-6-(5'-phosphoribosylamino)uracil + NADPH + H+ (R03458, EC 1.1.1.193). Catalysed by diaminohydroxyphosphoribosylaminopyrimidine deaminase / 5-amino-6-(5-phosphoribosylamino)uracil reductase: MIT9_P1390.
4) 5-Amino-6-(5'-phospho-D-ribitylamino)uracil <=> 5-Amino-6-(1-D-ribitylamino)uracil. Reaction R07280. No gene is listed for this step.
5) New starting compound: D-Ribulose 5-phosphate <=> L-3,4-Dihydroxybutan-2-one 4-phosphate. D-Ribulose 5-phosphate <=> L-3,4-Dihydroxybutan-2-one 4-phosphate + Formate (R07281, EC 4.1.99.12). Catalysed by 3,4-dihydroxy 2-butanone 4-phosphate synthase / GTP cyclohydrolase II: MIT9_P1392.
6) 5-Amino-6-(1-D-ribitylamino)uracil + L-3,4-Dihydroxybutan-2-one 4-phosphate <=> 6,7-Dimethyl-8-(D-ribityl)lumazine. 5-Amino-6-(1-D-ribitylamino)uracil + L-3,4-Dihydroxybutan-2-one 4-phosphate <=> 6,7-Dimethyl-8-(D-ribityl)lumazine + 2 H2O + Orthophosphate (R04457, EC 2.5.1.78). Catalysed by 6,7-dimethyl-8-ribityllumazine synthase: MIT9_P1393.
7) 6,7-Dimethyl-8-(D-ribityl)lumazine <=> Riboflavin. 2 6,7-Dimethyl-8-(D-ribityl)lumazine <=> Riboflavin + 5-Amino-6-(1-D-ribitylamino)uracil (R00066, EC 2.5.1.9). Catalysed by riboflavin synthase: MIT9_P1391.
8) Riboflavin <=> FMN. ATP + Riboflavin <=> ADP + FMN (R00549, EC 2.7.1.26). Catalysed by riboflavin kinase / FMN adenylyltransferase: MIT9_P1798.
9) FMN <=> FAD. ATP + FMN <=> Diphosphate + FAD (R00161, EC 2.7.7.2). Catalysed by riboflavin kinase / FMN adenylyltransferase: MIT9_P1798.

## Reaction sequence 11 (genes listed for only part of it)
1) Chorismate <=> 4-Hydroxybenzoate. 4-Hydroxybenzoate + Pyruvate <=> Chorismate (R01302, EC 4.1.3.40). Catalysed by chorismate lyase: MIT9_P1998.
2) 4-Hydroxybenzoate + all-trans-Polyprenyl diphosphate <=> 4-Hydroxy-3-polyprenylbenzoate. all-trans-Polyprenyl diphosphate + 4-Hydroxybenzoate <=> 4-Hydroxy-3-polyprenylbenzoate + Diphosphate (R05000, EC 2.5.1.39). Catalysed by 4-hydroxybenzoate polyprenyltransferase: MIT9_P1997.
3) 4-Hydroxy-3-polyprenylbenzoate <=> 2-Polyprenylphenol. 2-Polyprenylphenol + CO2 <=> 4-Hydroxy-3-polyprenylbenzoate (R04985, EC 4.1.1.98). Catalysed by 4-hydroxy-3-polyprenylbenzoate decarboxylase: MIT9_P2415; flavin prenyltransferase: MIT9_P0977.
4) 2-Polyprenylphenol <=> 2-Polyprenyl-6-hydroxyphenol. Reaction R08768. No gene is listed for this step.
5) 2-Polyprenyl-6-hydroxyphenol <=> 2-Polyprenyl-6-methoxyphenol. 2-Polyprenyl-6-hydroxyphenol + S-Adenosyl-L-methionine <=> 2-Polyprenyl-6-methoxyphenol + S-Adenosyl-L-homocysteine (R08769, EC 2.1.1.222). Catalysed by 2-polyprenyl-6-hydroxyphenyl methylase / 3-demethylubiquinone-9 3-methyltransferase: MIT9_P0739.
6) 2-Polyprenyl-6-methoxyphenol <=> 2-Methoxy-6-all-trans-polyprenyl-1,4-benzoquinol. 2-Polyprenyl-6-methoxyphenol + Oxygen <=> 2-Methoxy-6-all-trans-polyprenyl-1,4-benzoquinol + H2O (R12658, EC 1.14.13.-). Catalysed by 2-octaprenyl-6-methoxyphenol hydroxylase: MIT9_P0656.
7) 2-Methoxy-6-all-trans-polyprenyl-1,4-benzoquinol <=> 5-Methoxy-2-methyl-3-(all-trans-polyprenyl)benzene-1,4-diol. S-Adenosyl-L-methionine + 2-Methoxy-6-all-trans-polyprenyl-1,4-benzoquinol <=> S-Adenosyl-L-homocysteine + 5-Methoxy-2-methyl-3-(all-trans-polyprenyl)benzene-1,4-diol (R09737, EC 2.1.1.201). Catalysed by demethylmenaquinone methyltransferase / 2-methoxy-6-polyprenyl-1,4-benzoquinol methylase: MIT9_P0052.
8) 5-Methoxy-2-methyl-3-(all-trans-polyprenyl)benzene-1,4-diol <=> 3-Demethylubiquinol. 5-Methoxy-2-methyl-3-(all-trans-polyprenyl)benzene-1,4-diol + Reduced acceptor + Oxygen <=> 3-Demethylubiquinol + Acceptor + H2O (R12067, EC 1.14.99.60). Catalysed by 3-demethoxyubiquinol 3-hydroxylase: MIT9_P0461.
9) 3-Demethylubiquinol <=> Ubiquinol. S-Adenosyl-L-methionine + 3-Demethylubiquinol <=> S-Adenosyl-L-homocysteine + Ubiquinol (R12657, EC 2.1.1.64). Catalysed by 2-polyprenyl-6-hydroxyphenyl methylase / 3-demethylubiquinone-9 3-methyltransferase: MIT9_P0739.

## Reaction sequence 12 (genes listed for only part of it)
1) D-Glyceraldehyde 3-phosphate + Pyruvate <=> 1-Deoxy-D-xylulose 5-phosphate. Pyruvate + D-Glyceraldehyde 3-phosphate <=> 1-Deoxy-D-xylulose 5-phosphate + CO2 (R05636, EC 2.2.1.7). Catalysed by 1-deoxy-D-xylulose-5-phosphate synthase: MIT9_P1125.
2) 1-Deoxy-D-xylulose 5-phosphate <=> 2-C-Methyl-D-erythritol 4-phosphate. 2-C-Methyl-D-erythritol 4-phosphate + NADP+ <=> 1-Deoxy-D-xylulose 5-phosphate + NADPH + H+ (R05688, EC 1.1.1.267). Catalysed by 1-deoxy-D-xylulose-5-phosphate reductoisomerase: MIT9_P0520.
3) 2-C-Methyl-D-erythritol 4-phosphate <=> 4-(Cytidine 5'-diphospho)-2-C-methyl-D-erythritol. 2-C-Methyl-D-erythritol 4-phosphate + CTP <=> 4-(Cytidine 5'-diphospho)-2-C-methyl-D-erythritol + Diphosphate (R05633, EC 2.7.7.60). Catalysed by 2-C-methyl-D-erythritol 4-phosphate cytidylyltransferase: MIT9_P1874.
4) 4-(Cytidine 5'-diphospho)-2-C-methyl-D-erythritol <=> 2-Phospho-4-(cytidine 5'-diphospho)-2-C-methyl-D-erythritol. 4-(Cytidine 5'-diphospho)-2-C-methyl-D-erythritol + ATP <=> 2-Phospho-4-(cytidine 5'-diphospho)-2-C-methyl-D-erythritol + ADP (R05634, EC 2.7.1.148). Catalysed by 4-diphosphocytidyl-2-C-methyl-D-erythritol kinase: MIT9_P0126.
5) 2-Phospho-4-(cytidine 5'-diphospho)-2-C-methyl-D-erythritol <=> 2-C-Methyl-D-erythritol 2,4-cyclodiphosphate. 2-Phospho-4-(cytidine 5'-diphospho)-2-C-methyl-D-erythritol <=> 2-C-Methyl-D-erythritol 2,4-cyclodiphosphate + CMP (R05637, EC 4.6.1.12). Catalysed by 2-C-methyl-D-erythritol 2,4-cyclodiphosphate synthase: MIT9_P1873.
6) 2-C-Methyl-D-erythritol 2,4-cyclodiphosphate <=> 1-Hydroxy-2-methyl-2-butenyl 4-diphosphate. 2-C-Methyl-D-erythritol 2,4-cyclodiphosphate + 2 Reduced ferredoxin <=> 1-Hydroxy-2-methyl-2-butenyl 4-diphosphate + H2O + 2 Oxidized ferredoxin (R08689, EC 1.17.7.1). Catalysed by (E)-4-hydroxy-3-methylbut-2-enyl-diphosphate synthase: MIT9_P2593. Alternatively: 1-Hydroxy-2-methyl-2-butenyl 4-diphosphate + H2O + Oxidized flavodoxin <=> 2-C-Methyl-D-erythritol 2,4-cyclodiphosphate + Reduced flavodoxin (R10859, EC 1.17.7.3). Catalysed by (E)-4-hydroxy-3-methylbut-2-enyl-diphosphate synthase: MIT9_P2593.
7) 1-Hydroxy-2-methyl-2-butenyl 4-diphosphate <=> Isopentenyl diphosphate. 1-Hydroxy-2-methyl-2-butenyl 4-diphosphate + 2 Reduced ferredoxin + 2 H+ <=> Isopentenyl diphosphate + 2 Oxidized ferredoxin + H2O (R05884, EC 1.17.7.4). Catalysed by 4-hydroxy-3-methylbut-2-en-1-yl diphosphate reductase: MIT9_P0365.
8) Isopentenyl diphosphate <=> Dimethylallyl diphosphate. Reaction R01123. No gene is listed for this step.

## Reaction sequence 13 (genes listed for only part of it)
1) L-Aspartate <=> 4-Phospho-L-aspartate. ATP + L-Aspartate <=> ADP + 4-Phospho-L-aspartate (R00480, EC 2.7.2.4). Catalysed by aspartate kinase: MIT9_P0482.
2) 4-Phospho-L-aspartate <=> L-Aspartate 4-semialdehyde. L-Aspartate 4-semialdehyde + Orthophosphate + NADP+ <=> 4-Phospho-L-aspartate + NADPH + H+ (R02291, EC 1.2.1.11). Catalysed by aspartate-semialdehyde dehydrogenase: MIT9_P1156.
3) L-Aspartate 4-semialdehyde <=> (2S,4S)-4-Hydroxy-2,3,4,5-tetrahydrodipicolinate. L-Aspartate 4-semialdehyde + Pyruvate <=> (2S,4S)-4-Hydroxy-2,3,4,5-tetrahydrodipicolinate + H2O (R10147, EC 4.3.3.7). Catalysed by 4-hydroxy-tetrahydrodipicolinate synthase: MIT9_P0927.
4) (2S,4S)-4-Hydroxy-2,3,4,5-tetrahydrodipicolinate <=> 2,3,4,5-Tetrahydrodipicolinate. 2,3,4,5-Tetrahydrodipicolinate + NAD+ + H2O <=> (2S,4S)-4-Hydroxy-2,3,4,5-tetrahydrodipicolinate + NADH + H+ (R04198, EC 1.17.1.8). Catalysed by 4-hydroxy-tetrahydrodipicolinate reductase: MIT9_P2555. Alternatively: 2,3,4,5-Tetrahydrodipicolinate + NADP+ + H2O <=> (2S,4S)-4-Hydroxy-2,3,4,5-tetrahydrodipicolinate + NADPH + H+ (R04199, EC 1.17.1.8). Catalysed by 4-hydroxy-tetrahydrodipicolinate reductase: MIT9_P2555.
5) 2,3,4,5-Tetrahydrodipicolinate <=> LL-2,6-Diaminoheptanedioate. Reaction R07613. No gene is listed for this step.
6) LL-2,6-Diaminoheptanedioate <=> meso-2,6-Diaminoheptanedioate (R02735, EC 5.1.1.7). Catalysed by diaminopimelate epimerase: MIT9_P0917.
7) meso-2,6-Diaminoheptanedioate <=> L-Lysine. meso-2,6-Diaminoheptanedioate <=> L-Lysine + CO2 (R00451, EC 4.1.1.20). Catalysed by diaminopimelate decarboxylase: MIT9_P0916.

## Reaction sequence 14 (genes listed for only part of it)
1) L-Aspartate <=> 4-Phospho-L-aspartate. Reaction R00480 (MIT9_P0482), as in step 1 of reaction sequence 13.
2) 4-Phospho-L-aspartate <=> L-Aspartate 4-semialdehyde. Reaction R02291 (MIT9_P1156), as in step 2 of reaction sequence 13.
3) L-Aspartate 4-semialdehyde <=> L-Homoserine. L-Homoserine + NAD+ <=> L-Aspartate 4-semialdehyde + NADH + H+ (R01773, EC 1.1.1.3). Catalysed by homoserine dehydrogenase: MIT9_P2174. Alternatively: L-Homoserine + NADP+ <=> L-Aspartate 4-semialdehyde + NADPH + H+ (R01775, EC 1.1.1.3). Catalysed by homoserine dehydrogenase: MIT9_P2174.
4) L-Homoserine <=> O-Phospho-L-homoserine. Reaction R01771. No gene is listed for this step.
5) O-Phospho-L-homoserine <=> L-Threonine. O-Phospho-L-homoserine + H2O <=> L-Threonine + Orthophosphate (R01466, EC 4.2.3.1). Catalysed by threonine synthase: MIT9_P2173.

## Reaction sequence 15 (genes listed for only part of it)
1) Ammonia <=> L-Glutamine. ATP + L-Glutamate + Ammonia <=> ADP + Orthophosphate + L-Glutamine (R00253, EC 6.3.1.2). Catalysed by glutamine synthetase: MIT9_P0310.
2) L-Glutamine <=> Carbamoyl phosphate. 2 ATP + L-Glutamine + HCO3- + H2O <=> 2 ADP + Orthophosphate + L-Glutamate + Carbamoyl phosphate (R00575, EC 6.3.5.5). Catalysed by carbamoyl-phosphate synthase large subunit: MIT9_P2549; carbamoyl-phosphate synthase small subunit: MIT9_P2550.
3) Carbamoyl phosphate <=> L-Citrulline. Carbamoyl phosphate + L-Ornithine <=> Orthophosphate + L-Citrulline (R01398, EC 2.1.3.3). Catalysed by ornithine carbamoyltransferase: MIT9_P2152.
4) L-Citrulline <=> N-(L-Arginino)succinate. ATP + L-Citrulline + L-Aspartate <=> AMP + Diphosphate + N-(L-Arginino)succinate (R01954, EC 6.3.4.5). Catalysed by argininosuccinate synthase: MIT9_P1313.
5) N-(L-Arginino)succinate <=> L-Arginine. N-(L-Arginino)succinate <=> Fumarate + L-Arginine (R01086, EC 4.3.2.1). Catalysed by argininosuccinate lyase: MIT9_P0861.
6) L-Arginine <=> CO2 + Ammonia. Reaction R13308. No gene is listed for this step.

## Reaction sequence 16 (genes listed for only part of it)
1) Acetyl-CoA + Oxaloacetate <=> Citrate. Citrate + CoA <=> Acetyl-CoA + H2O + Oxaloacetate (R00351, EC 2.3.3.1). Catalysed by citrate synthase: MIT9_P2104, MIT9_P2166.
2) Citrate <=> cis-Aconitate. Citrate <=> cis-Aconitate + H2O (R01325, EC 4.2.1.3). Catalysed by aconitate hydratase: MIT9_P1633.
3) cis-Aconitate <=> Isocitrate. Isocitrate <=> cis-Aconitate + H2O (R01900, EC 4.2.1.3). Catalysed by aconitate hydratase: MIT9_P1633.
4) Isocitrate <=> Glyoxylate. Reaction R00479. No gene is listed for this step.
5) Acetyl-CoA + Glyoxylate => (S)-Malate. Reaction R00472 or R00473 then R10612. No gene is listed for this step.
6) (S)-Malate <=> Oxaloacetate. (S)-Malate + NAD+ <=> Oxaloacetate + NADH + H+ (R00342, EC 1.1.1.37). Catalysed by malate dehydrogenase: MIT9_P0372.

## Reaction sequence 17 (genes listed for only part of it)
1) D-Glucose 1-phosphate <=> ADP-glucose. ATP + D-Glucose 1-phosphate <=> Diphosphate + ADP-glucose (R00948, EC 2.7.7.27). Catalysed by glucose-1-phosphate adenylyltransferase: MIT9_P1299.
2) ADP-glucose <=> Amylose. ADP-glucose + Amylose <=> ADP + Amylose (R02421, EC 2.4.1.21). Catalysed by starch synthase: MIT9_P1297.
3) Amylose <=> Starch (R02110, EC 2.4.1.18). Catalysed by 1,4-alpha-glucan branching enzyme: MIT9_P1298.
4) Starch <=> Maltodextrin. Starch + n H2O <=> (n+1) Maltodextrin (R11261, EC 3.2.1.68). Catalysed by isoamylase: MIT9_P2007.
5) Maltodextrin <=> 1-alpha-D-[(1->4)-alpha-D-Glucosyl](n-1)-alpha-D-glucopyranoside. Reaction R01824. No gene is listed for this step.
6) 1-alpha-D-[(1->4)-alpha-D-Glucosyl](n-1)-alpha-D-glucopyranoside <=> alpha,alpha-Trehalose. Reaction R11256. No gene is listed for this step.

## Reaction sequence 18
1) Dimethylallyl diphosphate + Isopentenyl diphosphate <=> Geranyl diphosphate. Dimethylallyl diphosphate + Isopentenyl diphosphate <=> Diphosphate + Geranyl diphosphate (R01658, EC 2.5.1.1). Catalysed by geranylgeranyl diphosphate synthase, type II: MIT9_P2462.
2) Geranyl diphosphate + Isopentenyl diphosphate <=> trans,trans-Farnesyl diphosphate. Geranyl diphosphate + Isopentenyl diphosphate <=> Diphosphate + trans,trans-Farnesyl diphosphate (R02003, EC 2.5.1.10). Catalysed by geranylgeranyl diphosphate synthase, type II: MIT9_P2462.
3) trans,trans-Farnesyl diphosphate + Isopentenyl diphosphate <=> Geranylgeranyl diphosphate. trans,trans-Farnesyl diphosphate + Isopentenyl diphosphate <=> Diphosphate + Geranylgeranyl diphosphate (R02061, EC 2.5.1.29). Catalysed by geranylgeranyl diphosphate synthase, type II: MIT9_P2462.

## Further reactions
trans,trans-Farnesyl diphosphate <=> Presqualene diphosphate. 2 trans,trans-Farnesyl diphosphate <=> Diphosphate + Presqualene diphosphate (R00702, EC 2.5.1.96). Catalysed by 4,4'-diapophytoene synthase: MIT9_P1120.
Acetyl-CoA <=> Acetoacetyl-CoA. 2 Acetyl-CoA <=> CoA + Acetoacetyl-CoA (R00238, EC 2.3.1.9). Catalysed by acetyl-CoA C-acetyltransferase: MIT9_P2365.
trans-Anhydromevalonate 5-phosphate <=> Isopentenyl phosphate. trans-Anhydromevalonate 5-phosphate <=> Isopentenyl phosphate + CO2 (R12895, EC 4.1.1.126). Catalysed by flavin prenyltransferase: MIT9_P0977.
Glycolate + Oxygen <=> Glyoxylate + Hydrogen peroxide (R00475, EC 1.1.3.15). Catalysed by glycolate dehydrogenase FAD-linked subunit: MIT9_P2023; glycolate dehydrogenase FAD-binding subunit: MIT9_P2022; glycolate dehydrogenase iron-sulfur subunit: MIT9_P2021.
Glyoxylate + L-Glutamate <=> 2-Oxoglutarate + Glycine. Glycine + 2-Oxoglutarate <=> Glyoxylate + L-Glutamate (R00372, EC 2.6.1.44). Catalysed by alanine-glyoxylate transaminase / serine-glyoxylate transaminase / serine-pyruvate transaminase: MIT9_P0476.
Glycine <=> L-Serine. 5,10-Methylenetetrahydrofolate + Glycine + H2O <=> Tetrahydrofolate + L-Serine (R00945, EC 2.1.2.1). Catalysed by glycine hydroxymethyltransferase: MIT9_P1388.
L-Serine + Glyoxylate <=> Hydroxypyruvate + Glycine (R00588, EC 2.6.1.45). Catalysed by alanine-glyoxylate transaminase / serine-glyoxylate transaminase / serine-pyruvate transaminase: MIT9_P0476.
D-Glycerate <=> 3-Phospho-D-glycerate. ATP + D-Glycerate <=> ADP + 3-Phospho-D-glycerate (R01514, EC 2.7.1.31). Catalysed by D-glycerate 3-kinase: MIT9_P0478.
Glycine <=> Ammonia. Glycine + Tetrahydrofolate + NAD+ <=> 5,10-Methylenetetrahydrofolate + Ammonia + CO2 + NADH + H+ (R01221, EC 1.4.1.27). Catalysed by dihydrolipoyl dehydrogenase: MIT9_P0994; glycine cleavage system H protein: MIT9_P1546.
Demethylmenaquinol <=> Menaquinol. Demethylmenaquinol + S-Adenosyl-L-methionine <=> Menaquinol + S-Adenosyl-L-homocysteine (R09736, EC 2.1.1.163). Catalysed by demethylmenaquinone methyltransferase / 2-methoxy-6-polyprenyl-1,4-benzoquinol methylase: MIT9_P0052.
D-Fructose 6-phosphate <=> D-Mannose 6-phosphate. D-Mannose 6-phosphate <=> D-Fructose 6-phosphate (R00772, EC 5.3.1.8). Catalysed by mannose-6-phosphate isomerase: MIT9_P0287; mannose-1-phosphate guanylyltransferase / mannose-6-phosphate isomerase: MIT9_P1475.
D-Mannose 6-phosphate <=> D-Mannose 1-phosphate (R01818, EC 5.4.2.8). Catalysed by phosphomannomutase: MIT9_P2373; phosphomannomutase / phosphoglucomutase: MIT9_P2259.
D-Mannose 1-phosphate <=> GDP-mannose. GTP + D-Mannose 1-phosphate <=> Diphosphate + GDP-mannose (R00885, EC 2.7.7.13). Catalysed by mannose-1-phosphate guanylyltransferase / mannose-6-phosphate isomerase: MIT9_P1475.
Anthraniloyl-CoA <=> 2-Methylquinolin-4-ol. Anthraniloyl-CoA + 2 Malonyl-CoA <=> 2-Methylquinolin-4-ol + 3 CO2 + 3 CoA (R12049, EC 2.3.1.-). Catalysed by acyl carrier protein: MIT9_P0401, MIT9_P0431, MIT9_P1862, MIT9_P2047.
Indoleglycerol phosphate <=> Indole. Indoleglycerol phosphate <=> Indole + D-Glyceraldehyde 3-phosphate (R02340, EC 4.2.1.20). Catalysed by tryptophan synthase alpha chain: MIT9_P2598; tryptophan synthase beta chain: MIT9_P2599.

Name of this pathway: Biosynthesis of secondary metabolites - Methylomarinovum caldicuralii
KEGG pathway mcau01110
Class: Pathway map
